One subsystem of AGORA2 Streptococcus pneumoniae SP11 BS70, a genome-scale metabolic model of Streptococcus pneumoniae SP11 BS70, version 2.01: 11 reactions and 1 gene.

- Adenosyl cobyrinate diamide + 4 ATP + 4 L-glutamine + 4 H2O -> adenosyl-cobyric acid + 4 ADP + 4 L-glutamate + 4 H+ + 4 phosphate in the cytosol. adenosylcobyric acid synthase (glutamine-hydrolysing) (EC 6.3.5.10), encoded by 406559.5.787.peg.
- ATP + Cobinamide + H+ <-> Adenosyl cobinamide + triphosphate(5-) in the cytosol. Cobinamide adenyltransferase (EC 2.5.1.17), no gene assigned.
- Adenosyl cobinamide + ATP -> Adenosyl cobinamide phosphate + ADP + H+ in the cytosol. Adenosyl cobinamide kinase (EC 2.7.1.156), no gene assigned.
- Adenosyl cobinamide phosphate + GTP + H+ -> Adenosine-GDP-cobinamide + Diphosphate in the cytosol. Adenosyl cobinamide phosphate guanyltransferase (EC 2.7.1.156), no gene assigned.
- Adenosine-GDP-cobinamide + N1-(alpha-D-ribosyl)-5,6-dimethylbenzimidazole -> Adenosylcobalamin + GMP + H+ in the cytosol. Adenosylcobalamin 5-phosphate synthase (EC 3.1.3.73), no gene assigned.
- 2 S-Adenosyl-L-methionine + Coproporphyrinogen III -> 2 CO2 + 2 5-Deoxyadenosine + 2 L-methionine + Protoporphyrinogen IX in the cytosol. Oxygen Independent coproporphyrinogen-III oxidase (EC 1.3.99.22), no gene assigned.
- 3 Fumarate + Protoporphyrinogen IX -> Protoporphyrin + 3 Succinate in the cytosol. protoporphyrinogen oxidase (anaerobic) (EC 1.3.3.4), no gene assigned.
- N1-(5-Phospho-alpha-D-ribosyl)-5,6-dimethylbenzimidazole + H2O -> phosphate + N1-(alpha-D-ribosyl)-5,6-dimethylbenzimidazole in the cytosol. alpha-ribazole 5-phosphate phosphatase (EC 3.1.3.-), no gene assigned.
- 2 S-Adenosyl-L-methionine + Uroporphyrinogen III -> 2 S-Adenosyl-L-homocysteine + dihydrosirohydrochlorin + H+ in the cytosol. uroporphyrinogen methyltransferase (EC 2.1.1.107), no gene assigned.
- dihydrosirohydrochlorin + NAD+ -> H+ + NADH + sirohydrochlorin in the cytosol. sirohydrochlorin dehydrogenase (NAD) (EC 1.3.1.76, 2.1.1.107), no gene assigned.
- Fe2+ + sirohydrochlorin -> 3 H+ + Siroheme in the cytosol. sirohydrochlorin ferrochelatase (EC 2.1.1.107, 1.3.1.76, 4.99.1.4), no gene assigned.

Subsystem: Vitamin B12 metabolism